A KEGG organism pathway
Organism: Pseudonocardia sp. DSM 110487 (Prokaryotes > Bacteria > Actinomycetota > Pseudonocardia)
The steps and any description are KEGG's general ones. This genome's genes are matched to them by orthology.
Only part of this genome's gene assignments is listed here. (part 3 of 3)

## Further reactions
  3,4-Dihydroxy-9,10-secoandrosta-1,3,5(10)-triene-9,17-dione <=> 3-Hydroxy-5,9,17-trioxo-4,5:9,10-disecoandrosta-1(10),2-dien-4-oate. 3,4-Dihydroxy-9,10-secoandrosta-1,3,5(10)-triene-9,17-dione + Oxygen <=> 3-Hydroxy-5,9,17-trioxo-4,5:9,10-disecoandrosta-1(10),2-dien-4-oate (R04597, EC 1.13.11.25). Catalysed by 3,4-dihydroxy-9,10-secoandrosta-1,3,5(10)-triene-9,17-dione 4,5-dioxygenase: K1T35_06305.
  Links 3-Hydroxy-5,9,17-trioxo-4,5:9,10-disecoandrosta-1(10),2-dien-4-oate and 3-[(3aS,4S,7aS)-7a-Methyl-1,5-dioxo-octahydro-1H-inden-4-yl]propanoate. 3-Hydroxy-5,9,17-trioxo-4,5:9,10-disecoandrosta-1(10),2-dien-4-oate + H2O <=> 3-[(3aS,4S,7aS)-7a-Methyl-1,5-dioxo-octahydro-1H-inden-4-yl]propanoate + (2Z,4Z)-2-Hydroxyhexa-2,4-dienoate (R09883, EC 3.7.1.17). Catalysed by 4,5:9,10-diseco-3-hydroxy-5,9,17-trioxoandrosta-1(10),2-diene-4-oate hydrolase: K1T35_06300, K1T35_10825.
  3-[(3aS,4S,7aS)-7a-Methyl-1,5-dioxo-octahydro-1H-inden-4-yl]propanoate <=> 3-[(3aS,4S,7aS)-7a-Methyl-1,5-dioxo-octahydro-1H-inden-4-yl]propanoyl-CoA. ATP + 3-[(3aS,4S,7aS)-7a-Methyl-1,5-dioxo-octahydro-1H-inden-4-yl]propanoate + CoA <=> AMP + Diphosphate + 3-[(3aS,4S,7aS)-7a-Methyl-1,5-dioxo-octahydro-1H-inden-4-yl]propanoyl-CoA (R10769, EC 6.2.1.41). Catalysed by HIP---CoA ligase: K1T35_19725.
  L-Rhamnose <=> L-Rhamnulose (R02437, EC 5.3.1.14). Catalysed by L-rhamnose isomerase / sugar isomerase: rhaI (K1T35_15020).
  L-Rhamnulose <=> L-Rhamnulose 1-phosphate. ATP + L-Rhamnulose <=> ADP + L-Rhamnulose 1-phosphate (R03014, EC 2.7.1.5). Catalysed by rhamnulokinase: K1T35_15035.
  L-Rhamnonate <=> 2-Dehydro-3-deoxy-L-rhamnonate. L-Rhamnonate <=> 2-Dehydro-3-deoxy-L-rhamnonate + H2O (R03774, EC 4.2.1.90). Catalysed by L-rhamnonate dehydratase: K1T35_32375.
  D-Mannonate <=> D-Fructuronate. D-Mannonate + NAD+ <=> D-Fructuronate + NADH + H+ (R02454, EC 1.1.1.57). Catalysed by fructuronate reductase: K1T35_27185.
  epsilon-Caprolactone <=> 6-Hydroxyhexanoic acid. epsilon-Caprolactone + H2O <=> 6-Hydroxyhexanoic acid (R03751, EC 3.1.1.17). Catalysed by gluconolactonase: K1T35_03325, K1T35_11955.
  4-Hydroxyphenylacetate <=> 3,4-Dihydroxyphenylacetate. 4-Hydroxyphenylacetate + Oxygen + NADH + H+ <=> 3,4-Dihydroxyphenylacetate + NAD+ + H2O (R02698, EC 1.14.14.9). Catalysed by flavin reductase (NADH): K1T35_34920.
  N-Succinyl-LL-2,6-diaminoheptanedioate <=> LL-2,6-Diaminoheptanedioate. N-Succinyl-LL-2,6-diaminoheptanedioate + H2O <=> Succinate + LL-2,6-Diaminoheptanedioate (R02734, EC 3.5.1.18). Catalysed by succinyl-diaminopimelate desuccinylase: dapE (K1T35_05470), K1T35_23665, K1T35_26910.
  LL-2,6-Diaminoheptanedioate <=> meso-2,6-Diaminoheptanedioate (R02735, EC 5.1.1.7). Catalysed by diaminopimelate epimerase: dapF (K1T35_31405).
  meso-2,6-Diaminoheptanedioate <=> L-Lysine. meso-2,6-Diaminoheptanedioate <=> L-Lysine + CO2 (R00451, EC 4.1.1.20). Catalysed by diaminopimelate decarboxylase: lysA (K1T35_40915).
  Vanillate <=> 3,4-Dihydroxybenzoate. Vanillate + Oxygen + NADH + H+ <=> 3,4-Dihydroxybenzoate + NAD+ + H2O + Formaldehyde (R05274, EC 1.14.13.82). Catalysed by vanillate monooxygenase: K1T35_16975.
  Vanillate <=> 5-Carboxyvanillic acid. 5-Carboxyvanillic acid <=> Vanillate + CO2 (R09278). Catalysed by 5-carboxyvanillate decarboxylase: K1T35_34865.
  Vanillate <=> 3,4-Dihydroxybenzoate. Vanillate + Tetrahydrofolate <=> 3,4-Dihydroxybenzoate + 5-Methyltetrahydrofolate (R10136, EC 2.1.1.341). Catalysed by vanillate/3-O-methylgallate O-demethylase: K1T35_20825, K1T35_21645, K1T35_34350, K1T35_34365.
  L-Fuculose 1-phosphate <=> (S)-Lactaldehyde + Glycerone phosphate. L-Fuculose 1-phosphate <=> Glycerone phosphate + (S)-Lactaldehyde (R02262, EC 4.1.2.17). Catalysed by L-fuculose-phosphate aldolase: K1T35_28065, K1T35_33315.
  D-Fructose <=> D-Fructose 1-phosphate. Protein N(pi)-phospho-L-histidine + D-Fructose <=> Protein histidine + D-Fructose 1-phosphate (R03232, EC 2.7.1.202). Catalysed by fructose PTS system EIIBC or EIIC component: K1T35_15475.
  2-Carboxy-2,5-dihydro-5-oxofuran-2-acetate <=> 3-Carboxy-cis,cis-muconate (R03307, EC 5.5.1.2). Catalysed by 3-carboxy-cis,cis-muconate cycloisomerase: pcaB (K1T35_17455), pcaB (K1T35_30760).
  2-Carboxy-2,5-dihydro-5-oxofuran-2-acetate <=> 2-Oxo-2,3-dihydrofuran-5-acetate. 2-Carboxy-2,5-dihydro-5-oxofuran-2-acetate <=> 2-Oxo-2,3-dihydrofuran-5-acetate + CO2 (R03470, EC 4.1.1.44). Catalysed by 4-carboxymuconolactone decarboxylase: pcaC (K1T35_07870), K1T35_11950, pcaC (K1T35_36910), K1T35_42660.
  D-Allose 6-phosphate <=> D-Allulose 6-phosphate (R09030, EC 5.3.1.6). Catalysed by ribose 5-phosphate isomerase B: rpiB, K1T35_38185.
  3-Hydroxy-3-(4-methylpent-3-en-1-yl)glutaryl-CoA <=> 7-Methyl-3-oxo-6-octenoyl-CoA. 3-Hydroxy-3-(4-methylpent-3-en-1-yl)glutaryl-CoA <=> 7-Methyl-3-oxo-6-octenoyl-CoA + Acetate (R08090, EC 4.1.3.4). Catalysed by hydroxymethylglutaryl-CoA lyase: K1T35_09565, K1T35_19470, K1T35_42085.
  7-Methyl-3-oxo-6-octenoyl-CoA <=> 5-Methylhex-4-enoyl-CoA + Acetyl-CoA. 7-Methyl-3-oxo-6-octenoyl-CoA + CoA <=> 5-Methylhex-4-enoyl-CoA + Acetyl-CoA (R08091, EC 2.3.1.16). Catalysed by acetyl-CoA acyltransferase: K1T35_06320, K1T35_19720, K1T35_36065, K1T35_37165.
  (2E)-5-Methylhexa-2,4-dienoyl-CoA <=> 3-Hydroxy-5-methylhex-4-enoyl-CoA. (2E)-5-Methylhexa-2,4-dienoyl-CoA + H2O <=> 3-Hydroxy-5-methylhex-4-enoyl-CoA (R08093, EC 4.2.1.17). Catalysed by enoyl-CoA hydratase: K1T35_40390, K1T35_43910; 3-hydroxyacyl-CoA dehydrogenase / enoyl-CoA hydratase / 3-hydroxybutyryl-CoA epimerase: K1T35_03595.
  3-Hydroxy-5-methylhex-4-enoyl-CoA <=> 5-Methyl-3-oxo-4-hexenoyl-CoA. 3-Hydroxy-5-methylhex-4-enoyl-CoA + NAD+ <=> 5-Methyl-3-oxo-4-hexenoyl-CoA + NADH + H+ (R08094, EC 1.1.1.35). Catalysed by 3-hydroxyacyl-CoA dehydrogenase / enoyl-CoA hydratase / 3-hydroxybutyryl-CoA epimerase: K1T35_03595.
  5-Methyl-3-oxo-4-hexenoyl-CoA <=> 3-Methylcrotonyl-CoA. 5-Methyl-3-oxo-4-hexenoyl-CoA + CoA <=> 3-Methylcrotonyl-CoA + Acetyl-CoA (R08095, EC 2.3.1.16). Catalysed by acetyl-CoA acyltransferase: K1T35_06320, K1T35_19720, K1T35_36065, K1T35_37165.
  4-Hydroxyphenylglyoxylate <=> 4-Hydroxybenzaldehyde. 4-Hydroxyphenylglyoxylate <=> 4-Hydroxybenzaldehyde + CO2 (R02672, EC 4.1.1.7). Catalysed by benzoylformate decarboxylase: K1T35_08545, mdlC (K1T35_09905), mdlC (K1T35_21640), K1T35_28450.
  2-Chloromaleylacetate <=> 2-Maleylacetate. 2-Chloromaleylacetate + NADH <=> 2-Maleylacetate + NAD+ + Cl- (R05355, EC 1.3.1.32). Catalysed by maleylacetate reductase: K1T35_20165.
  O-Phospho-L-serine <=> 3-Phosphonooxypyruvate. O-Phospho-L-serine + 2-Oxoglutarate <=> 3-Phosphonooxypyruvate + L-Glutamate (R04173, EC 2.6.1.52). Catalysed by phosphoserine aminotransferase: serC (K1T35_03435).
  2,3,4,5-Tetrahydrodipicolinate <=> (2S,4S)-4-Hydroxy-2,3,4,5-tetrahydrodipicolinate. 2,3,4,5-Tetrahydrodipicolinate + NAD+ + H2O <=> (2S,4S)-4-Hydroxy-2,3,4,5-tetrahydrodipicolinate + NADH + H+ (R04198, EC 1.17.1.8). Catalysed by 4-hydroxy-tetrahydrodipicolinate reductase: dapB (K1T35_06625), dapB (K1T35_31975).
  2,3,4,5-Tetrahydrodipicolinate <=> (2S,4S)-4-Hydroxy-2,3,4,5-tetrahydrodipicolinate. 2,3,4,5-Tetrahydrodipicolinate + NADP+ + H2O <=> (2S,4S)-4-Hydroxy-2,3,4,5-tetrahydrodipicolinate + NADPH + H+ (R04199, EC 1.17.1.8). Catalysed by 4-hydroxy-tetrahydrodipicolinate reductase: dapB.
  3-Chloro-cis,cis-muconate <=> Protoanemonin. 3-Chloro-cis,cis-muconate <=> Protoanemonin + Hydrochloric acid + CO2 (R05390, EC 5.5.1.1). Catalysed by muconate cycloisomerase: K1T35_29650.
  Protoanemonin <=> cis-Acetylacrylate. Protoanemonin + H2O <=> cis-Acetylacrylate (R05510, EC 3.1.1.45). Catalysed by carboxymethylenebutenolidase: K1T35_00940, K1T35_01195, K1T35_14070, K1T35_28050, K1T35_33010, K1T35_33570, K1T35_41400.
  2-Bromomaleylacetate <=> 2-Maleylacetate. 2-Bromomaleylacetate + NADH + H+ <=> 2-Maleylacetate + NAD+ + Bromide (R07781, EC 1.3.1.32). Catalysed by maleylacetate reductase: K1T35_20165.
  2,3,4,5-Tetrahydrodipicolinate <=> N-Succinyl-2-L-amino-6-oxoheptanedioate. Succinyl-CoA + 2,3,4,5-Tetrahydrodipicolinate + H2O <=> CoA + N-Succinyl-2-L-amino-6-oxoheptanedioate (R04365, EC 2.3.1.117). Catalysed by 2,3,4,5-tetrahydropyridine-2,6-dicarboxylate N-succinyltransferase: dapD (K1T35_05465), dapD (K1T35_48460).
  N-Succinyl-LL-2,6-diaminoheptanedioate <=> N-Succinyl-2-L-amino-6-oxoheptanedioate. N-Succinyl-LL-2,6-diaminoheptanedioate + 2-Oxoglutarate <=> N-Succinyl-2-L-amino-6-oxoheptanedioate + L-Glutamate (R04475, EC 2.6.1.17). Catalysed by acetylornithine/N-succinyldiaminopimelate aminotransferase: K1T35_16385; N-succinyldiaminopimelate aminotransferase: K1T35_45945.
  4-Carboxy-4-hydroxy-2-oxoadipate <=> (1E,3E)-4-Hydroxybuta-1,3-diene-1,2,4-tricarboxylate. 4-Carboxy-4-hydroxy-2-oxoadipate <=> (1E)-4-Oxobut-1-ene-1,2,4-tricarboxylate + H2O (R04478, EC 4.2.1.83). Catalysed by 4-oxalmesaconate hydratase: K1T35_28385, K1T35_34380, K1T35_35430.
  (1E,3E)-4-Hydroxybuta-1,3-diene-1,2,4-tricarboxylate <=> (1E)-4-Oxobut-1-ene-1,2,4-tricarboxylate. (1E)-4-Oxobut-1-ene-1,2,4-tricarboxylate <=> (1E,3E)-4-Hydroxybuta-1,3-diene-1,2,4-tricarboxylate (R07839, EC 5.3.2.8). Catalysed by 4-oxalomesaconate tautomerase: K1T35_03875.
  cis-4-Carboxymethylenebut-2-en-4-olide <=> 2-Maleylacetate. cis-4-Carboxymethylenebut-2-en-4-olide + H2O <=> 2-Maleylacetate (R03893, EC 3.1.1.45). Catalysed by carboxymethylenebutenolidase: K1T35_00940, K1T35_01195, K1T35_14070, K1T35_28050, K1T35_33010, K1T35_33570, K1T35_41400.
  Ethanol <=> Acetaldehyde. Ethanol + 2 Ferricytochrome c <=> 2 Ferrocytochrome c + Acetaldehyde + 2 H+ (R05198, EC 1.1.2.8). Catalysed by alcohol dehydrogenase (cytochrome c): K1T35_29555.
  Parathion <=> Paraoxon. Parathion + [Reduced NADPH---hemoprotein reductase] + Oxygen <=> Paraoxon + [Oxidized NADPH---hemoprotein reductase] + Sulfur + H2O (R05259, EC 1.14.14.1). Catalysed by cytochrome P450 / NADPH-cytochrome P450 reductase: K1T35_09350, K1T35_27250.
  1,2-Dichloroethane <=> 2-Chloroethanol. 1,2-Dichloroethane + H2O <=> 2-Chloroethanol + Hydrochloric acid (R05284, EC 3.8.1.5). Catalysed by haloalkane dehalogenase: K1T35_40790.
  2-Chloroethanol <=> Chloroacetaldehyde. 2-Chloroethanol + 2 Ferricytochrome c <=> Chloroacetaldehyde + 2 Ferrocytochrome c + 2 H+ (R05285, EC 1.1.2.8). Catalysed by alcohol dehydrogenase (cytochrome c): K1T35_29555.
  Chloroacetaldehyde <=> Chloroacetic acid. Chloroacetaldehyde + NAD+ + H2O <=> Chloroacetic acid + NADH + H+ (R05286, EC 1.2.1.3). Catalysed by aldehyde dehydrogenase (NAD+): K1T35_06420, K1T35_18665, K1T35_21495, K1T35_28455, K1T35_28860, K1T35_34905, K1T35_35380, K1T35_42310.
  Chloroacetic acid <=> Glycolate. Chloroacetic acid + H2O <=> Glycolate + Hydrochloric acid (R05287, EC 3.8.1.2, 3.8.1.3). Catalysed by 2-haloacid dehalogenase: K1T35_00215, K1T35_17365, K1T35_17405, K1T35_18815, K1T35_22795, K1T35_30105; haloacetate dehalogenase: K1T35_07560, K1T35_11685, K1T35_16480, K1T35_21475, K1T35_36600, K1T35_38095, K1T35_43670.
  4-Methylmuconolactone <=> 3-Methyl-cis,cis-hexadienedioate (R05300, EC 5.5.1.1). Catalysed by muconate cycloisomerase: K1T35_29650.
  trans-1,3-Dichloropropene <=> trans-3-Chloro-2-propene-1-ol. trans-1,3-Dichloropropene + H2O <=> trans-3-Chloro-2-propene-1-ol + Hydrochloric acid (R05367, EC 3.8.1.5). Catalysed by haloalkane dehalogenase: K1T35_40790.
  trans-3-Chloro-2-propene-1-ol <=> trans-3-Chloroallyl aldehyde. trans-3-Chloro-2-propene-1-ol + NAD+ <=> trans-3-Chloroallyl aldehyde + NADH + H+ (R05233, EC 1.1.1.1). Catalysed by alcohol dehydrogenase: K1T35_25990; S-(hydroxymethyl)glutathione dehydrogenase / alcohol dehydrogenase: K1T35_02840; alcohol dehydrogenase, propanol-preferring: K1T35_05010, K1T35_18620.
  trans-3-Chloroallyl aldehyde <=> trans-3-Chloroacrylic acid. trans-3-Chloroallyl aldehyde + H2O <=> trans-3-Chloroacrylic acid + 2 H+ (R05237, EC 1.2.1.3). Catalysed by aldehyde dehydrogenase (NAD+): K1T35_06420, K1T35_18665, K1T35_21495, K1T35_28455, K1T35_28860, K1T35_34905, K1T35_35380, K1T35_42310.
  cis-1,3-Dichloropropene <=> cis-3-Chloro-2-propene-1-ol. cis-1,3-Dichloropropene + H2O <=> cis-3-Chloro-2-propene-1-ol + Hydrochloric acid (R05368, EC 3.8.1.5). Catalysed by haloalkane dehalogenase: K1T35_40790.
  cis-3-Chloro-2-propene-1-ol <=> cis-3-Chloroallyl aldehyde. cis-3-Chloro-2-propene-1-ol + NAD+ <=> cis-3-Chloroallyl aldehyde + NADH + H+ (R05234, EC 1.1.1.1). Catalysed by alcohol dehydrogenase: K1T35_25990; S-(hydroxymethyl)glutathione dehydrogenase / alcohol dehydrogenase: K1T35_02840; alcohol dehydrogenase, propanol-preferring: K1T35_05010, K1T35_18620.
  cis-3-Chloroallyl aldehyde <=> cis-3-Chloroacrylic acid. cis-3-Chloroallyl aldehyde + H2O <=> cis-3-Chloroacrylic acid + 2 H+ (R05238, EC 1.2.1.3). Catalysed by aldehyde dehydrogenase (NAD+): K1T35_06420, K1T35_18665, K1T35_21495, K1T35_28455, K1T35_28860, K1T35_34905, K1T35_35380, K1T35_42310.
  4-Hydroxyphthalate <=> 3-Hydroxybenzoate. 4-Hydroxyphthalate <=> 3-Hydroxybenzoate + CO2 (R05375, EC 4.1.1.55). Catalysed by 4,5-dihydroxyphthalate decarboxylase: K1T35_28380.
  1,3,4,6-Tetrachloro-1,4-cyclohexadiene <=> 2,4,5-Trichloro-2,5-cyclohexadiene-1-ol. 1,3,4,6-Tetrachloro-1,4-cyclohexadiene + H2O <=> 2,4,5-Trichloro-2,5-cyclohexadiene-1-ol + Hydrochloric acid (R05369, EC 3.8.1.5). Catalysed by haloalkane dehalogenase: K1T35_40790.
  2,4,5-Trichloro-2,5-cyclohexadiene-1-ol <=> 2,5-Dichloro-2,5-cyclohexadiene-1,4-diol. 2,4,5-Trichloro-2,5-cyclohexadiene-1-ol + H2O <=> 2,5-Dichloro-2,5-cyclohexadiene-1,4-diol + Hydrochloric acid (R05370, EC 3.8.1.5). Catalysed by haloalkane dehalogenase: K1T35_40790.
  Benzoylacetyl-CoA <=> Benzoyl-CoA. Benzoylacetyl-CoA + CoA <=> Benzoyl-CoA + Acetyl-CoA (R05506, EC 2.3.1.16). Catalysed by acetyl-CoA acyltransferase: K1T35_06320, K1T35_19720, K1T35_36065, K1T35_37165.
  3-(2,3-Dihydroxyphenyl)propanoate <=> 2-Hydroxy-6-oxonona-2,4-diene-1,9-dioate. 3-(2,3-Dihydroxyphenyl)propanoate + Oxygen <=> 2-Hydroxy-6-oxonona-2,4-diene-1,9-dioate (R04376, EC 1.13.11.16). Catalysed by 2,3-dihydroxyphenylpropionate 1,2-dioxygenase: K1T35_10815.
  3-(3-Hydroxyphenyl)propanoic acid <=> 3-(2,3-Dihydroxyphenyl)propanoate. 3-(3-Hydroxyphenyl)propanoic acid + Oxygen + NADH + H+ <=> 3-(2,3-Dihydroxyphenyl)propanoate + H2O + NAD+ (R06786, EC 1.14.13.127). Catalysed by 3-(3-hydroxy-phenyl)propionate hydroxylase: K1T35_06750, K1T35_12725, K1T35_19735, K1T35_20730.
  Phenylpropanoate <=> cis-3-(Carboxy-ethyl)-3,5-cyclo-hexadiene-1,2-diol. Phenylpropanoate + Oxygen + NADH + H+ <=> cis-3-(Carboxy-ethyl)-3,5-cyclo-hexadiene-1,2-diol + NAD+ (R06782, EC 1.14.12.19). Catalysed by 3-phenylpropionate/trans-cinnamate dioxygenase ferredoxin reductase component: K1T35_07105, K1T35_18845, K1T35_26255, K1T35_28375, K1T35_34400, K1T35_38750.
  4-Chlorocatechol <=> 3-Chloro-cis,cis-muconate. 4-Chlorocatechol + Oxygen <=> 3-Chloro-cis,cis-muconate (R04258, EC 1.13.11.1). Catalysed by catechol 1,2-dioxygenase: catA.
  Lactoyl-CoA <=> (S)-Lactate. Lactoyl-CoA + Acetate <=> (S)-Lactate + Acetyl-CoA (R05508, EC 2.8.3.1). Catalysed by propionate CoA-transferase: K1T35_23155.
  cis-2-Chloro-4-carboxymethylenebut-2-en-1,4-olide <=> 2-Chloromaleylacetate. cis-2-Chloro-4-carboxymethylenebut-2-en-1,4-olide + H2O <=> 2-Chloromaleylacetate (R05511, EC 3.1.1.45). Catalysed by carboxymethylenebutenolidase: K1T35_00940, K1T35_01195, K1T35_14070, K1T35_28050, K1T35_33010, K1T35_33570, K1T35_41400.
  trans-4-Carboxymethylenebut-2-en-4-olide <=> 2-Maleylacetate. trans-4-Carboxymethylenebut-2-en-4-olide + H2O <=> 2-Maleylacetate (R06838, EC 3.1.1.45). Catalysed by carboxymethylenebutenolidase: K1T35_00940, K1T35_01195, K1T35_14070, K1T35_28050, K1T35_33010, K1T35_33570, K1T35_41400.
  Urea-1-carboxylate <=> CO2. Urea-1-carboxylate + H2O <=> 2 CO2 + 2 Ammonia (R00005, EC 3.5.1.54). Catalysed by allophanate hydrolase: atzF (K1T35_46185).
  Biuret <=> Urea-1-carboxylate. Biuret + H2O <=> Urea-1-carboxylate + Ammonia (R05563, EC 3.5.1.84). Catalysed by biuret amidohydrolase: K1T35_46175, K1T35_46180.
  D-Mannonate <=> 2-Dehydro-3-deoxy-D-gluconate. D-Mannonate <=> 2-Dehydro-3-deoxy-D-gluconate + H2O (R05606, EC 4.2.1.8). Catalysed by mannonate dehydratase: K1T35_25810; mannonate dehydratase: K1T35_10465, K1T35_27925.
  Ferulate <=> Feruloyl-CoA. Ferulate + CoA + ATP <=> Feruloyl-CoA + Products of ATP breakdown (R05744, EC 6.2.1.34). Catalysed by trans-feruloyl-CoA synthase: K1T35_21660.
  (R)-Limonene <=> Limonene-1,2-epoxide. (R)-Limonene + NADH + Oxygen + H+ <=> Limonene-1,2-epoxide + NAD+ + H2O (R06398, EC 1.14.13.107). Catalysed by limonene 1,2-monooxygenase: K1T35_36810, K1T35_42075.
  2,5-Dichloro-carboxymethylenebut-2-en-4-olide <=> 2,5-Dichloro-4-oxohex-2-enedioate. 2,5-Dichloro-carboxymethylenebut-2-en-4-olide + H2O <=> 2,5-Dichloro-4-oxohex-2-enedioate (R06835, EC 3.1.1.45). Catalysed by carboxymethylenebutenolidase: K1T35_00940, K1T35_01195, K1T35_14070, K1T35_28050, K1T35_33010, K1T35_33570, K1T35_41400.
  2,5-Dichloro-4-oxohex-2-enedioate <=> 2-Chloro-3-oxoadipate. 2,5-Dichloro-4-oxohex-2-enedioate + 2 NADH + 2 H+ <=> 2-Chloro-3-oxoadipate + Hydrochloric acid + 2 NAD+ (R06848, EC 1.3.1.32). Catalysed by maleylacetate reductase: K1T35_20165.
  4'-Hydroxyacetophenone <=> 4-Hydroxyphenyl acetate. 4'-Hydroxyacetophenone + NADPH + H+ + Oxygen <=> 4-Hydroxyphenyl acetate + NADP+ + H2O (R06892, EC 1.14.13.84). Catalysed by 4-hydroxyacetophenone monooxygenase: K1T35_19860, K1T35_37450.
  4-Hydroxyphenacyl alcohol <=> 4-Hydroxybenzoate. 4-Hydroxyphenacyl alcohol + Oxygen <=> 4-Hydroxybenzoate + Formate (R01305, EC 1.13.11.41). Catalysed by 2,4'-dihydroxyacetophenone dioxygenase: K1T35_15280, K1T35_22635, K1T35_26655.
  1-Hydroxymethylnaphthalene <=> 1-Naphthaldehyde. 1-Hydroxymethylnaphthalene + NAD+ <=> 1-Naphthaldehyde + NADH + H+ (R06917, EC 1.1.1.1). Catalysed by alcohol dehydrogenase: K1T35_25990; S-(hydroxymethyl)glutathione dehydrogenase / alcohol dehydrogenase: K1T35_02840; alcohol dehydrogenase, propanol-preferring: K1T35_05010, K1T35_18620.
  (2-Naphthyl)methanol <=> 2-Naphthaldehyde. (2-Naphthyl)methanol + NAD+ <=> 2-Naphthaldehyde + NADH + H+ (R06927, EC 1.1.1.1). Catalysed by alcohol dehydrogenase: K1T35_25990; S-(hydroxymethyl)glutathione dehydrogenase / alcohol dehydrogenase: K1T35_02840; alcohol dehydrogenase, propanol-preferring: K1T35_05010, K1T35_18620.
  Phenylacetonitrile <=> 2-Phenylacetamide. Phenylacetonitrile + H2O <=> 2-Phenylacetamide (R07854, EC 4.2.1.84). Catalysed by nitrile hydratase subunit alpha: K1T35_28650.
  2-Phenylacetamide <=> Phenylacetic acid. 2-Phenylacetamide + H2O <=> Phenylacetic acid + Ammonia (R02540, EC 3.5.1.4). Catalysed by amidase: K1T35_08125, K1T35_18910, K1T35_23265, K1T35_24090, K1T35_24230, K1T35_29955.
  Phenylacetonitrile <=> Phenylacetic acid. Phenylacetonitrile + 2 H2O <=> Phenylacetic acid + Ammonia (R07855, EC 3.5.5.1). Catalysed by nitrilase: K1T35_06035.
  alpha-Oxo-benzeneacetic acid <=> Benzaldehyde. alpha-Oxo-benzeneacetic acid <=> Benzaldehyde + CO2 (R01764, EC 4.1.1.7). Catalysed by benzoylformate decarboxylase: K1T35_08545, mdlC, K1T35_28450.
  beta-1,2,3,4,5,6-Hexachlorocyclohexane <=> beta-2,3,4,5,6-Pentachlorocyclohexanol. beta-1,2,3,4,5,6-Hexachlorocyclohexane + H2O <=> beta-2,3,4,5,6-Pentachlorocyclohexanol + Hydrochloric acid (R07669, EC 3.8.1.5). Catalysed by haloalkane dehalogenase: K1T35_40790.
  beta-2,3,4,5,6-Pentachlorocyclohexanol <=> beta-2,3,5,6-Tetrachloro-1,4-cyclohexanediol. beta-2,3,4,5,6-Pentachlorocyclohexanol + H2O <=> beta-2,3,5,6-Tetrachloro-1,4-cyclohexanediol + Hydrochloric acid (R07670, EC 3.8.1.5). Catalysed by haloalkane dehalogenase: K1T35_40790.
  Bromoxynil <=> 3,5-Dibromo-4-hydroxybenzamide. Bromoxynil + H2O <=> 3,5-Dibromo-4-hydroxybenzamide (R07780, EC 4.2.1.84). Catalysed by nitrile hydratase subunit alpha: K1T35_28650.
  Benzonitrile <=> Benzoate. Benzonitrile + 2 H2O <=> Benzoate + Ammonia (R05591, EC 3.5.5.1). Catalysed by nitrilase: K1T35_06035.
  Benzonitrile <=> Benzamide. Benzonitrile + H2O <=> Benzamide (R05596, EC 4.2.1.84). Catalysed by nitrile hydratase subunit alpha: K1T35_28650.
  Benzamide <=> Benzoate. Benzamide + H2O <=> Benzoate + Ammonia (R05590, EC 3.5.1.4). Catalysed by amidase: K1T35_08125, K1T35_18910, K1T35_23265, K1T35_24090, K1T35_24230, K1T35_29955.
  2-Fluorobenzoate <=> 2-Fluorocyclohexadiene-cis,cis-1,2-diol-1-carboxylate. 2-Fluorobenzoate + NADH + H+ + Oxygen <=> 2-Fluorocyclohexadiene-cis,cis-1,2-diol-1-carboxylate + NAD+ (R08100, EC 1.14.12.10). Catalysed by benzoate/toluate 1,2-dioxygenase subunit alpha: benA; benzoate/toluate 1,2-dioxygenase subunit beta: benB; benzoate/toluate 1,2-dioxygenase reductase component: K1T35_36445.
  2-Fluorobenzoate <=> 6-Fluorocyclohexadiene-cis,cis-1,2-diol-1-carboxylate. 2-Fluorobenzoate + NADH + H+ + Oxygen <=> 6-Fluorocyclohexadiene-cis,cis-1,2-diol-1-carboxylate + NAD+ (R08101, EC 1.14.12.10). Catalysed by benzoate/toluate 1,2-dioxygenase subunit alpha: benA; benzoate/toluate 1,2-dioxygenase subunit beta: benB; benzoate/toluate 1,2-dioxygenase reductase component: K1T35_36445.
  3-Fluorocatechol <=> 2-Fluoro-cis,cis-muconate. 3-Fluorocatechol + Oxygen <=> 2-Fluoro-cis,cis-muconate (R08114, EC 1.13.11.1). Catalysed by catechol 1,2-dioxygenase: catA.
  5-Fluoromuconolactone <=> 2-Maleylacetate. 5-Fluoromuconolactone + H2O <=> 2-Maleylacetate + Hydrofluoric acid (R08120, EC 3.1.1.45). Catalysed by carboxymethylenebutenolidase: K1T35_00940, K1T35_01195, K1T35_14070, K1T35_28050, K1T35_33010, K1T35_33570, K1T35_41400.
  4-Fluorocatechol <=> 3-Fluoro-cis,cis-muconate. 4-Fluorocatechol + Oxygen <=> 3-Fluoro-cis,cis-muconate (R08115, EC 1.13.11.1). Catalysed by catechol 1,2-dioxygenase: catA.
  3-Fluoro-cis,cis-muconate <=> 4-Fluoromuconolactone (R08116, EC 5.5.1.1). Catalysed by muconate cycloisomerase: K1T35_29650.
  4-Fluoromuconolactone <=> 2-Maleylacetate. 4-Fluoromuconolactone + H2O <=> 2-Maleylacetate + Hydrofluoric acid (R08121, EC 3.1.1.45). Catalysed by carboxymethylenebutenolidase: K1T35_00940, K1T35_01195, K1T35_14070, K1T35_28050, K1T35_33010, K1T35_33570, K1T35_41400.
  3-Fluorobenzoate <=> 3-Fluorocyclohexadiene-cis,cis-1,2-diol-1-carboxylate. 3-Fluorobenzoate + NADH + Oxygen + H+ <=> 3-Fluorocyclohexadiene-cis,cis-1,2-diol-1-carboxylate + NAD+ (R08108, EC 1.14.12.10). Catalysed by benzoate/toluate 1,2-dioxygenase subunit alpha: benA; benzoate/toluate 1,2-dioxygenase subunit beta: benB; benzoate/toluate 1,2-dioxygenase reductase component: K1T35_36445.
  3-Fluorobenzoate <=> 5-Fluorocyclohexadiene-cis,cis-1,2-diol-1-carboxylate. 3-Fluorobenzoate + NADH + H+ + Oxygen <=> 5-Fluorocyclohexadiene-cis,cis-1,2-diol-1-carboxylate + NAD+ (R08109, EC 1.14.12.10). Catalysed by benzoate/toluate 1,2-dioxygenase subunit alpha: benA; benzoate/toluate 1,2-dioxygenase subunit beta: benB; benzoate/toluate 1,2-dioxygenase reductase component: K1T35_36445.
  4-Fluorobenzoate <=> 4-Fluorocyclohexadiene-cis,cis-1,2-diol-1-carboxylate. 4-Fluorobenzoate + NADH + H+ + Oxygen <=> 4-Fluorocyclohexadiene-cis,cis-1,2-diol-1-carboxylate + NAD+ (R08110, EC 1.14.12.10). Catalysed by benzoate/toluate 1,2-dioxygenase subunit alpha: benA; benzoate/toluate 1,2-dioxygenase subunit beta: benB; benzoate/toluate 1,2-dioxygenase reductase component: K1T35_36445.
  L-Fucose <=> L-Fucono-1,5-lactone. L-Fucose + NAD+ <=> L-Fucono-1,5-lactone + NADH + H+ (R08926, EC 1.1.1.122). Catalysed by D-threo-aldose 1-dehydrogenase: K1T35_13495, K1T35_46915, K1T35_48490.
  L-Fucono-1,5-lactone <=> L-Fuconate. L-Fucono-1,5-lactone + H2O <=> L-Fuconate (R10689, EC 3.1.1.120). Catalysed by L-fucono-1,5-lactonase: K1T35_14660, K1T35_46910.
  L-Fuconate <=> 2-Dehydro-3-deoxy-L-fuconate. L-Fuconate <=> 2-Dehydro-3-deoxy-L-fuconate + H2O (R03688, EC 4.2.1.68). Catalysed by L-fuconate dehydratase: K1T35_46920.
  Tetrachlorocatechol <=> Tetrachloro-cis,cis-muconate. Tetrachlorocatechol + Oxygen <=> Tetrachloro-cis,cis-muconate (R09134, EC 1.13.11.1). Catalysed by catechol 1,2-dioxygenase: catA.
  2,3,5-Trichlorodienelactone <=> 2,3,5-Trichloromaleylacetate. 2,3,5-Trichlorodienelactone + H2O <=> 2,3,5-Trichloromaleylacetate (R09136, EC 3.1.1.45). Catalysed by carboxymethylenebutenolidase: K1T35_00940, K1T35_01195, K1T35_14070, K1T35_28050, K1T35_33010, K1T35_33570, K1T35_41400.
  2,3,5-Trichloromaleylacetate <=> 2,4-Dichloro-3-oxoadipate. 2,3,5-Trichloromaleylacetate + 2 NADH + 2 H+ <=> 2,4-Dichloro-3-oxoadipate + 2 NAD+ + Hydrochloric acid (R09137, EC 1.3.1.32). Catalysed by maleylacetate reductase: K1T35_20165.
  2,3,5-Trichloromaleylacetate <=> 2,4-Dichloro-3-oxoadipate. 2,3,5-Trichloromaleylacetate + 2 NADPH + 2 H+ <=> 2,4-Dichloro-3-oxoadipate + 2 NADP+ + Hydrochloric acid (R09138, EC 1.3.1.32). Catalysed by maleylacetate reductase: K1T35_20165.
  3-Chloro-2-methyldienelactone <=> 3-Chloro-2-methylmaleylacetate. 3-Chloro-2-methyldienelactone + H2O <=> 3-Chloro-2-methylmaleylacetate (R09220, EC 3.1.1.45). Catalysed by carboxymethylenebutenolidase: K1T35_00940, K1T35_01195, K1T35_14070, K1T35_28050, K1T35_33010, K1T35_33570, K1T35_41400.
  2-Chloro-5-methyl-cis-dienelactone <=> 2-Chloro-5-methylmaleylacetate. 2-Chloro-5-methyl-cis-dienelactone + H2O <=> 2-Chloro-5-methylmaleylacetate (R09222, EC 3.1.1.45). Catalysed by carboxymethylenebutenolidase: K1T35_00940, K1T35_01195, K1T35_14070, K1T35_28050, K1T35_33010, K1T35_33570, K1T35_41400.
  2-Chloro-5-methylmaleylacetate <=> 5-Methylmaleylacetate. 2-Chloro-5-methylmaleylacetate + NADH + H+ <=> 5-Methylmaleylacetate + NAD+ + Hydrochloric acid (R09223, EC 1.3.1.32). Catalysed by maleylacetate reductase: K1T35_20165.
  5-Methylmaleylacetate <=> 2-Methyl-3-oxoadipate. 5-Methylmaleylacetate + NADH + H+ <=> 2-Methyl-3-oxoadipate + NAD+ (R09224, EC 1.3.1.32). Catalysed by maleylacetate reductase: K1T35_20165.
  3-O-Methylgallate <=> Gallate. 3-O-Methylgallate + Tetrahydrofolate <=> Gallate + 5-Methyltetrahydrofolate (R09271, EC 2.1.1.341). Catalysed by vanillate/3-O-methylgallate O-demethylase: K1T35_20825, K1T35_21645, K1T35_34350, K1T35_34365.
  (S)-Limonene <=> (4S)-Limonene-1,2-epoxide. (S)-Limonene + NADH + H+ + Oxygen <=> (4S)-Limonene-1,2-epoxide + NAD+ + H2O (R09385, EC 1.14.13.107). Catalysed by limonene 1,2-monooxygenase: K1T35_36810, K1T35_42075.
  (S)-Limonene <=> (4S)-Limonene-1,2-epoxide. (S)-Limonene + NADPH + Oxygen + H+ <=> (4S)-Limonene-1,2-epoxide + NADP+ + H2O (R09389, EC 1.14.13.107). Catalysed by limonene 1,2-monooxygenase: K1T35_36810, K1T35_42075.
  (R)-Limonene <=> Limonene-1,2-epoxide. (R)-Limonene + NADPH + Oxygen + H+ <=> Limonene-1,2-epoxide + NADP+ + H2O (R09393, EC 1.14.13.107). Catalysed by limonene 1,2-monooxygenase: K1T35_36810, K1T35_42075.
  1D-chiro-Inositol <=> 1-Keto-D-chiro-inositol. 1D-chiro-Inositol + NAD+ <=> 1-Keto-D-chiro-inositol + NADH + H+ (R09951, EC 1.1.1.369). Catalysed by myo-inositol 2-dehydrogenase / D-chiro-inositol 1-dehydrogenase: K1T35_02430, K1T35_02460, K1T35_02465, K1T35_34425, K1T35_36785.
  5alpha-Androstane-3,17-dione <=> Androstenedione. 5alpha-Androstane-3,17-dione + Acceptor <=> Androstenedione + Reduced acceptor (R01834, EC 1.3.99.5). Catalysed by 3-oxo-5alpha-steroid 4-dehydrogenase: K1T35_06290.
  5-Androstene-3,17-dione <=> Androstenedione (R09955, EC 5.3.3.1). Catalysed by steroid Delta-isomerase: K1T35_06350.
  Methanesulfonic acid <=> Sulfite. Methanesulfonic acid + Reduced FMN + Oxygen <=> FMN + Sulfite + H2O + Formaldehyde (R10206, EC 1.14.14.34, 1.14.14.5). Catalysed by FMN reductase: K1T35_14500, K1T35_15845; alkanesulfonate monooxygenase: K1T35_14530, K1T35_24805, K1T35_39825, K1T35_39850.
  6-Aminohexanoate cyclic oligomer <=> [N-(6-Aminohexanoyl)]n. 6-Aminohexanoate cyclic oligomer + H2O <=> [N-(6-Aminohexanoyl)]n (R10978, EC 3.5.1.117). Catalysed by 6-aminohexanoate-oligomer endohydrolase: K1T35_02385.
  [N-(6-Aminohexanoyl)]n <=> N-(6-Aminohexanoyl)-6-aminohexanoate (R10979, EC 3.5.1.117). Catalysed by 6-aminohexanoate-oligomer endohydrolase: K1T35_02385.
  2-Aminoethylphosphonate <=> Phosphonoacetaldehyde. 2-Aminoethylphosphonate + Oxygen + H2O <=> Phosphonoacetaldehyde + Ammonia + Hydrogen peroxide (R13389, EC 1.5.3.27). Catalysed by 2-(methylaminoethyl)phosphonate oxidase: K1T35_31820.
  3,24-Dioxocholest-4-en-26-oyl-CoA <=> 3-Oxochol-4-en-24-oyl-CoA. 3,24-Dioxocholest-4-en-26-oyl-CoA + CoA <=> 3-Oxochol-4-en-24-oyl-CoA + Propanoyl-CoA (R13467, EC 2.3.1.16). Catalysed by acetyl-CoA acyltransferase: K1T35_06320, K1T35_19720, K1T35_36065, K1T35_37165.
  3,22-Dioxochol-4-en-24-oyl-CoA <=> 3-Oxopregnene-20-carboxyl-CoA. 3,22-Dioxochol-4-en-24-oyl-CoA + CoA <=> 3-Oxopregnene-20-carboxyl-CoA + Acetyl-CoA (R13471, EC 2.3.1.16). Catalysed by acetyl-CoA acyltransferase: K1T35_06320, K1T35_19720, K1T35_36065, K1T35_37165.
  (2E)-3-[(3aS,4S,5R,7aS)-5-Hydroxy-7a-methyl-1-oxooctahydro-1H-inden-4-yl]prop-2-enoyl-CoA <=> 3-[(3aS,4S,5R,7aS)-5-Hydroxy-7a-methyl-1-oxooctahydro-1H-inden-4-yl]-3-hydroxypropanoyl-CoA. (2E)-3-[(3aS,4S,5R,7aS)-5-Hydroxy-7a-methyl-1-oxooctahydro-1H-inden-4-yl]prop-2-enoyl-CoA + H2O <=> 3-[(3aS,4S,5R,7aS)-5-Hydroxy-7a-methyl-1-oxooctahydro-1H-inden-4-yl]-3-hydroxypropanoyl-CoA (R13477, EC 4.2.1.-). Catalysed by enoyl-CoA hydratase: K1T35_45760.
  3-[(3aS,4S,5R,7aS)-5-Hydroxy-7a-methyl-1-oxooctahydro-1H-inden-4-yl]-3-oxopropanoyl-CoA <=> (3aS,4S,5R,7aS)-5-Hydroxy-7a-methyl-1-oxooctahydro-1H-indene-4-carboxyl-CoA + Acetyl-CoA. 3-[(3aS,4S,5R,7aS)-5-Hydroxy-7a-methyl-1-oxooctahydro-1H-inden-4-yl]-3-oxopropanoyl-CoA + CoA <=> (3aS,4S,5R,7aS)-5-Hydroxy-7a-methyl-1-oxooctahydro-1H-indene-4-carboxyl-CoA + Acetyl-CoA (R13479, EC 2.3.1.16). Catalysed by acetyl-CoA acyltransferase: K1T35_06320, K1T35_19720, K1T35_36065, K1T35_37165.
  (3aS,4S,5R,7aS)-5-Hydroxy-7a-methyl-1-oxooctahydro-1H-indene-4-carboxyl-CoA <=> (7aS)-7a-Methyl-1,5-dioxo-2,3,5,6,7,7a-hexahydro-1H-indene-4-carboxyl-CoA (R13480). Catalysed by acyl-CoA dehydrogenase: K1T35_19800.
  9-Carboxy-6-methyl-3,7-dioxononanoyl-CoA <=> 7-Carboxy-4-methyl-5-oxoheptanoyl-CoA. 9-Carboxy-6-methyl-3,7-dioxononanoyl-CoA + CoA <=> 7-Carboxy-4-methyl-5-oxoheptanoyl-CoA + Acetyl-CoA (R13483, EC 2.3.1.16). Catalysed by acetyl-CoA acyltransferase: K1T35_06320, K1T35_19720, K1T35_36065, K1T35_37165.

## Other genes on the map
  K1T35_43505: CoA transferase [K01796; EC 5.1.99.4]
  kduI (K1T35_32935): (GenBank) 5-dehydro-4-deoxy-D-glucuronate isomerase [K01815; EC 5.3.1.17]
  K1T35_37675: hypothetical protein [K02431; EC 5.1.3.29]
  K1T35_46905: fucose isomerase [K02431; EC 5.1.3.29]
  K1T35_18840: 2Fe-2S iron-sulfur cluster binding domain-containing protein [K04755]

The pathway described above: Microbial metabolism in diverse environments - Pseudonocardia sp. DSM 110487
KEGG pathway psds01120

## Modules complete in this genome
  Ectoine biosynthesis, aspartate => ectoine (M00033)
  Pentose phosphate pathway (Pentose phosphate cycle) (M00004)
  Pentose phosphate pathway, oxidative phase, glucose-6P => ribulose-5P (M00006)
  Pentose phosphate pathway, non-oxidative phase, fructose-6P => ribose-5P (M00007)
  Trans-cinnamate degradation, trans-cinnamate => acetyl-CoA (M00545)
  Catechol ortho-cleavage, catechol => 3-oxoadipate (M00568)
  Phosphate acetyltransferase-acetate kinase pathway, acetyl-CoA => acetate (M00579)
